Path2Models BMID000000141297: Cyanoamino acid metabolism
Organism: Escherichia coli O26:H11 (strain 11368 / EHEC)
10 reactions and 15 genes.
The model assigns no subsystems; reactions are grouped by the KEGG pathway of their KEGG reaction, so a group may be only a fragment of its pathway. Arrows are two-way because the pipeline did not curate directions.

- (6R)-5,10-methylenetetrahydrofolate + H2O + glycine <-> L-serine + (6S)-5,6,7,8-tetrahydrofolate in the intracellular. 5,10-Methylenetetrahydrofolate:glycine hydroxymethyltransferase (EC 2.1.2.1), encoded by ECO26_3598 or ECO26_3994 or MetaCyc_GCY7_1027_MONOMER or MetaCyc_GCY7_3696_MONOMER.
- H2O + gamma-Glutamyl-beta-cyanoalanine <-> H(+) + 3-cyano-L-alaninate + L-glutamate in the intracellular. (5-Glutamyl)-peptide:amino-acid 5-glutamyltransferase (EC 2.3.2.2), encoded by ECO26_4534.
- H2O + gamma-glutamyl-beta-aminopropiononitrile <-> β-aminopropionitrile + L-glutamate in the intracellular. gamma-Glutamyl-beta-aminopropiononitrile amidohydrolase (EC 2.3.2.2), encoded by ECO26_4534.
- H2O + linamarin <-> beta-D-glucose + 2-hydroxy-2-methylpropanenitrile in the intracellular. RXN-5341.c (EC 3.2.1.21), encoded by ECO26_3045.
- beta-D-glucose + (2R)-2-hydroxy-2-methylbutanenitrile <-> lotaustralin + H2O in the intracellular. RXN-9674.c (EC 3.2.1.21), encoded by ECO26_3045.
- H2O + dhurrin <-> beta-D-glucose + (S)-4-hydroxymandelonitrile in the intracellular. RXN-9588.c (EC 3.2.1.-, 3.2.1.21), encoded by ECO26_3045.
- H2O + (R)-amygdalin <-> (R)-prunasin + D-glucopyranose in the intracellular. amygdalin beta-glucosidase (EC 3.2.1.117, 3.2.1.21), encoded by ECO26_3045.
- H2O + (R)-prunasin <-> mandelonitrile + D-glucopyranose in the intracellular. (R)-Prunasin beta-D-glucohydrolase (EC 3.2.1.118, 3.2.1.21), encoded by ECO26_3045.
- H(+) + diphosphate(3-) + AMP + L-asparagine zwitterion <-> NH4(+) + ATP + L-aspartate(1-) in the intracellular. L-aspartate:ammonia ligase (AMP-forming) (EC 6.3.1.1, 6.3.5.4), encoded by ECO26_4834 or ECO26_0738 or ECO26_2542 or ECO26_4059 or MetaCyc_GCY7_759_MONOMER or MetaCyc_GCY7_5000_MONOMER.
- NH4(+) + L-aspartate(1-) <-> L-asparagine zwitterion + H2O in the intracellular. L-Asparagine amidohydrolase (EC 3.5.1.1, 3.5.1.38, 3.5.5.4), encoded by ECO26_2542 or ECO26_4059 or ECO26_0738 or ECO26_4834 or MetaCyc_GCY7_984_MONOMER or MetaCyc_GCY7_2609_MONOMER or MetaCyc_GCY7_4187_MONOMER.